blankName (saracardoso/Metabolic_Models): Tyrosine metabolism
Organism: Homo sapiens
53 reactions and 40 genes.

- H+ + phenylalanine => CO2 + phenethylamine in the cytosol. MAR04681 (EC 4.1.1.28), encoded by DDC.
- H2O + O2 + phenethylamine => H+ + H2O2 + NH3 + phenylacetaldehyde in the cytosol. MAR04682 (EC 1.4.3.4, 1.4.3.21), encoded by AOC1 or MAOB or AOC3 or AOC2 or MAOA.
- H2O + NAD+ + phenylacetaldehyde => 2 H+ + NADH + phenylacetate in the cytosol. MAR04683 (EC 1.2.1.5, 1.2.1.39), encoded by ALDH3B1 or ALDH3A1 or ALDH3B2 or ALDH1A3. PMID 15230339. Closed in the default model.
- 2 H+ + NADPH + phenylacetate <=> H2O + NADP+ + phenylacetaldehyde in the cytosol. MAR04686 (EC 1.2.1.5), encoded by ALDH3B1 or ALDH3A1 or ALDH3B2 or ALDH1A3. PMID 17379813, 18621017.
- H+ + NADPH + O2 + phenethylamine => H2O + NADP+ + tyramine in the cytosol. Formation of Tyraminium, no gene assigned. PMID 23683503.
- PAPS + tyramine => H+ + PAP + tyramine-O-sulfate in the cytosol. MAR08535 (EC 2.8.2.1), encoded by SULT1A1 or SULT1A2 or SULT1A4 or SULT1A3. Closed in the default model.
- H+ + NADPH + O2 + tyramine => dopamine + H2O + NADP+ in the cytosol. Formation of Dopamine, no gene assigned. PMID 23683503.
- dopamine + PAPS => dopamine-3-O-sulfate + H+ + PAP in the cytosol. MAR07689 (EC 2.8.2.1), encoded by SULT1A1 or SULT1A2 or SULT1A4 or SULT1A3.
- dopamine + PAPS => H+ + PAP + Dopamine 4-O-Sulphate in the cytosol. Dopamine 4-O-Sulfotransferase (EC 2.8.2.1), encoded by SULT1A1 or SULT1A3. PMID 23683503.
- dopamine + UDP-glucuronate => H+ + UDP + Dopamine-4-O-Glucuronide in the cytosol. Dopamine 4-O-Glucuronidation (EC 2.4.1.17), encoded by (CHPF and CHSY1) or CSGALNACT1 or CSGALNACT2 or CHSY3. PMID 19116261. Closed in the default model.
- dopamine + UDP-glucuronate => H+ + UDP + Dopamine-3-O-Glucuronide in the cytosol. Dopamine 3-O-Glucuronidation (EC 2.4.1.17), encoded by (CHPF and CHSY1) or CSGALNACT1 or CSGALNACT2 or CHSY3. PMID 23683503. Closed in the default model.
- 2 dopamine + O2 => 2 dopamine-O-quinone + 2 H2O in the cytosol. Tyrosinase: Dopamine Oxidation (EC 1.14.18.1), encoded by TYR. PMID 10563835. Closed in the default model.
- cysteine + dopamine-O-quinone => 5-S-Cysteinyldopamine in the cytosol. Dopamine-O-Quinone Cysteine Addition, no gene assigned. PMID 9952424. Closed in the default model.
- homogentisate + NADPH + O2 => CO2 + gentisate aldehyde + H2O + NADP+ in the cytosol. MAR04702 (EC 4.1.1.-), no gene assigned.
- gentisate aldehyde + H2O + NAD+ => 2,5-dihydroxybenzoate + 2 H+ + NADH in the cytosol. MAR04703 (EC 1.2.1.29), encoded by AOX1. PMID 11569919, 16143537.
- gentisate aldehyde + H2O + O2 => 2,5-dihydroxybenzoate + H+ + H2O2 in the cytosol. MAR04704 (EC 1.2.3.1), encoded by AOX1. PMID 11569919, 16143537. Closed in the default model.
- H+ + NADPH + O2 => H2O2 + NADP+ in the cytosol. MAR07701 (EC 1.11.1.-, 1.6.3.1), encoded by DUOX1 or DUOX2. Closed in the default model.
- noradrenaline + PAPS => H+ + norepinephrine sulfate + PAP in the cytosol. MAR08094, encoded by SULT1A3.
- H2O + methylamine + O2 => formaldehyde + H+ + H2O2 + NH3 in the cytosol. MAR08529 (EC 1.4.3.6, 1.4.3.21, 1.4.3.22), encoded by AOC1 or AOC3 or AOC2. Closed in the default model.
- formaldehyde + GSH <=> hydroxymethylglutathione in the cytosol. MAR03935 (EC 4.4.1.22), encoded by HMGCL.
- formaldehyde + GSH + NAD+ => formylglutathione + H+ + NADH in the cytosol. MAR08530 (EC 1.1.1.1), encoded by ADHFE1 or ADH6 or ADH1A or ADH7 or ADH1B or ADH5 or ADH4 or ADH1C. Closed in the default model.
- PAPS + triiodothyronine => 3,5,3-triiodothyronine-4-sulfate + H+ + PAP in the cytosol. MAR08534 (EC 2.8.2.1), encoded by SULT1A1 or SULT1A2 or SULT1A4 or SULT1A3. Closed in the default model.
- O2 + tetrahydrobiopterin + tyrosine => 4alpha-hydroxytetrahydrobiopterin + L-dopa in the cytosol. MAR08537 (EC 1.14.16.2), encoded by TH. Closed in the default model.
- 2 L-dopa + O2 => 2 H2O + 2 L-dopaquinone in the cytosol. MAR08542 (EC 1.14.18.1), encoded by TYR. Closed in the default model.
- O2 + 2 tyrosine => 2 L-dopa in the cytosol. MAR08541 (EC 1.14.18.1), encoded by TYR. Closed in the default model.
- H2O + methylamine + O2 => formaldehyde + H2O2 + NH4+ in the cytosol. Methylamine Oxidase (EC 1.4.3.6), encoded by AOC1 or AOC3 or AOC2. PMID 11136547, 14715500, 9131641. Closed in the default model.
- acetyl-CoA + tyrosine => CoA + H+ + N-Acetyl-Tyrosine in the mitochondria. Acetylation of Tyrosine (EC 2.3.1.1), no gene assigned. PMID 7705801, 2507878, 11005799. Closed in the default model.
- fumarylacetoacetate + H+ + NADH => NAD+ + Succinyl-Acetoacetate in the cytosol. Alternative Route for Formation of Succinylacetone, from Fumarylacetoacetate, no gene assigned. PMID 270706, 8790725, 12052898, 16448836, 7246125, 8776026.
- H+ + Succinyl-Acetoacetate => CO2 + Succinylacetone in the cytosol. Alternative Route for Formation of Succinylacetone, from Succinyl-Acetoacetate, no gene assigned. PMID 270706, 8790725, 12052898, 16448836, 7246125, 8776026.
- 4-maleylacetoacetate + H+ + NADH => NAD+ + Succinyl-Acetoacetate in the cytosol. Alternative Route for Formation of Succinylacetone, from Maleylacetoacetate, no gene assigned. PMID 270706, 8790725, 12052898, 16448836, 7246125, 8776026. Closed in the default model.
- 3-O-methyldopa + AKG => glutamate + Vanilpyruvic Acid in the cytosol. Formation of Vanilpyruvic Acid from Vanilalanine (EC 2.6.1.2), encoded by GPT2 or GPT. Closed in the default model.
- H+ + NADH + Vanilpyruvic Acid => NAD+ + Vanil-Lactate in the cytosol. Formation of Vanil-Lactate, no gene assigned. Closed in the default model.
- acetyl-CoA + 3-O-methyldopa => CoA + H+ + N-Acetylvanilalanine in the mitochondria. Acetylation of 3-Methoxy-Tyrosine, no gene assigned. Closed in the default model.
- 3,4-dihydroxyphenylacetaldehyde + H+ + NADPH => NADP+ + 3,4-Dihydroxyphenylethanol in the cytosol. 3, 4-Dihydroxyphenylethanol:NADP+ Reductase (EC 1.1.1.2), encoded by AKR1A1. PMID 10797558.
- H2O + 5-S-glutathionyl-L-dopa => glutamate + 5-S-Cysteinylglycine Dopa in the extracellular. Gamma-Glutamyltransferase (EC 2.3.2.2), encoded by GGT5. PMID 9195564. Closed in the default model.
- H2O + 5-S-Cysteinylglycine Dopa => glycine + 5-S-cysteinyldopa in the extracellular. Cysteinylglycine Dipeptidase, no gene assigned. PMID 9195564. Closed in the default model.
- H2O + NAD+ + phenylacetaldehyde => 2 H+ + NADH + phenylacetate in the mitochondria. MAR04685 (EC 1.2.1.5, 1.2.1.39), encoded by ALDH3B1 or ALDH3A1 or ALDH3B2 or ALDH1A3. PMID 15230339. Closed in the default model.
- 2 H+ + NADPH + phenylacetate => H2O + NADP+ + phenylacetaldehyde in the mitochondria. MAR04687 (EC 1.2.1.5), encoded by ALDH3B1 or ALDH3A1 or ALDH3B2 or ALDH1A3. PMID 17379813, 18621017. Closed in the default model.
- 2 H+ + H2O2 + 2 iodide => 2 H2O + iodine in the cytosol. MAR06988 (EC 1.11.1.8), encoded by TPO.
- 3-iodo-L-tyrosine + iodine => 3,5-diiodo-L-tyrosine + H+ + iodide in the cytosol. MAR08543 (EC 1.11.1.8), encoded by TPO.
- iodine + tyrosine => 3-iodo-L-tyrosine + H+ + iodide in the cytosol. MAR08544 (EC 1.11.1.8), encoded by TPO.
- 2 2-carboxy-2,3-dihydro-5,6-dihydroxyindole + O2 => 2 H2O + 2 L-dopachrome in the cytosol. MAR08533 (EC 1.14.18.1), encoded by TYR. Closed in the default model.
- H+ + L-dopachrome => CO2 + 5,6-dihydroxyindole in the cytosol. MAR09733, no gene assigned. Closed in the default model.
- O2 + 2 5,6-dihydroxyindole => 2 H2O + 2 indole-5,6-quinone in the cytosol. MAR09734 (EC 1.14.18.1), encoded by TYR. Closed in the default model.
- 5,6-dihydroxyindole-2-carboxylate + O2 + indole-5,6-quinone => H2O + eumelanin in the cytosol. MAR08540, no gene assigned. Closed in the default model.
- H+ + L-dopachrome + NADH => 2-carboxy-2,3-dihydro-5,6-dihydroxyindole + NAD+ in the cytosol. RE3198C, no gene assigned. PMID 11744399. Closed in the default model.
- H+ + L-dopachrome => CO2 + dopaminochrome in the cytosol. L-Dopachrome Decarboxylation, no gene assigned. PMID 23683503. Closed in the default model.
- 2 dopaminochrome + O2 => 2 H2O + 2 indole-5,6-quinone in the cytosol. Tyrosinase: 5, 6-Dihydroxyindole Oxygen Oxidoreductase (EC 1.14.18.1), encoded by TYR. PMID 24548101. Closed in the default model.
- leukoaminochrome + O2 => H2O2 + 2,3-Dihydro-1H-Indole-5,6-Dione in the cytosol. Leukoaminochrome Autoxidation, no gene assigned. PMID 22966478. Closed in the default model.
- H+ + NADPH + 2,3-Dihydro-1H-Indole-5,6-Dione => leukoaminochrome + NADP+ in the cytosol. Dt-Diaphorase: NADP Quinone Oxireductase, encoded by NQO1. PMID 22966478. Closed in the default model.
- H+ + NADH + 2,3-Dihydro-1H-Indole-5,6-Dione => leukoaminochrome + NAD+ in the cytosol. Dt-Diaphorase: NAD Quinone Oxireductase, encoded by NQO1. PMID 22966478. Closed in the default model.
- 2,3-Dihydro-1H-Indole-5,6-Dione => dopaminochrome in the cytosol. 2, 3-Dihydro-1H-Indole-5, 6-Dione Tautomerization, no gene assigned. Closed in the default model.
- GSH + 2,3-Dihydro-1H-Indole-5,6-Dione => 4-S-Glutathionyl-5,6-Dihydroxyindoline in the cytosol. 2, 3-Dihydro-1H-Indole-5, 6-Dione Glutathione Conjugation (EC 2.5.1.18), encoded by GSTM2. PMID 24548101. Closed in the default model.

Genes: HMGCL, DDC, AOC1, MAOB, AOC3, AOC2, MAOA, ALDH3B1, ALDH3A1, ALDH3B2, ALDH1A3, AOX1, TPO, SULT1A1, SULT1A2, SULT1A4, SULT1A3, DUOX1, DUOX2, ADHFE1, ADH6, ADH1A, ADH7, ADH1B, ADH5, ADH4, ADH1C, TYR, TH, GPT2, GPT, CHPF, CHSY1, CSGALNACT1, CSGALNACT2, CHSY3, AKR1A1, GGT5, NQO1, GSTM2